Aminosugar metabolism in Enterococcus faecalis SF24396
Subsystem of AGORA2 Enterococcus faecalis SF24396, a genome-scale metabolic model of Enterococcus faecalis SF24396, version 2.01. It holds 11 reactions and 14 genes.

reaction | equation | compartment | EC | gene rule | PMID
N-Acetylglucosamine Kinase | N-acetyl-D-glucosamine + ATP -> N-acetyl-D-glucosamine 6-phosphate(2-) + ADP + H+ | cytosol | 2.7.1.59 | - | -
N-Acetylglucosamine-6-Phosphate Deacetylase | N-acetyl-D-glucosamine 6-phosphate(2-) + H2O -> Acetate + D-Glucosamine 6-phosphate | cytosol | 3.5.1.25 | UMO_RS09265 or UMO_RS15825 | -
Glucosamine-6-Phosphate Deaminase | D-Glucosamine 6-phosphate + H2O -> D-Fructose 6-phosphate + Ammonium | cytosol | 3.5.99.6 | UMO_RS05415 or UMO_RS05340 | -
Glutamine-Fructose-6-Phosphate Transaminase | D-Fructose 6-phosphate + L-glutamine -> D-Glucosamine 6-phosphate + L-glutamate | cytosol | 2.6.1.16 | 1158665.3.1799.peg | -
N-acetylmannosamine 6-phosphate epimerase | N-acetyl-D-mannosamine 6-phosphate(2-) <-> N-acetyl-D-glucosamine 6-phosphate(2-) | cytosol | 5.1.3.9 | UMO_RS05605 | -
UDP-N-Acetylglucosamine Diphosphorylase | N-Acetyl-D-glucosamine 1-phosphate + H+ + UTP -> Diphosphate + UDP-N-acetyl-alpha-D-glucosamine(2-) | cytosol | 2.7.7.23 | 1158665.3.115_5_4.peg | -
UDP-N-acetylglucosamine 2-epimerase | UDP-N-acetyl-alpha-D-glucosamine(2-) <-> UDP-N-acetyl-D-mannosamine | cytosol | 5.1.3.14 | UMO_RS15340 | -
beta-1,4-N-acetylmannosaminyltransferase | UDP-N-acetyl-D-mannosamine + Undecaprenyl diphospho N-acetyl-glucosamine <-> N-Acetyl-beta-D-mannosaminyl-1,4-N-acetyl-D- glucosaminyldiphosphoundecaprenol + H+ + UDP | cytosol | 2.4.1.187 | - | -
UDP-N-acetyl-D-glucosamine 2-epimerase (Hydrolysis) | H2O + UDP-N-acetyl-alpha-D-glucosamine(2-) <-> N-acetyl-D-mannosamine + H+ + UDP | cytosol | 3.2.1.183, 5.1.3.14, 5.1.3.7 | UMO_RS15340 | -
UDP-N-Acetylglucosamine 4-Epimerase | UDP-N-acetyl-alpha-D-glucosamine(2-) <-> UDP-N-acetyl-D-galactosamine(2-) | cytosol | 5.1.3.7 | UMO_RS12445 or UMO_RS05955 or UMO_RS14930 or UMO_RS08095 | -
UDP-N-acetylglucosamine 1-carboxyvinyltransferase (EC 2.5.1.7) | Phosphoenolpyruvate + UDP-N-acetyl-alpha-D-glucosamine(2-) <-> phosphate + UDP-N-acetyl-3-O-(1-carboxyvinyl)-D-glucosamine | cytosol | 2.5.1.7 | UMO_RS14100 or UMO_RS08570 | -

Genes: UMO_RS09265, UMO_RS15825, UMO_RS05605, UMO_RS05415, UMO_RS05340, 1158665.3.1799.peg, UMO_RS15340, UMO_RS12445, UMO_RS05955, UMO_RS14930, UMO_RS08095, UMO_RS14100, UMO_RS08570, 1158665.3.115_5_4.peg